Pentose and glucuronate interconversions in an organism or community that the file does not name
Subsystem of 1313.39228 (emmamglass/PATHGENN), a genome-scale metabolic model of an organism or community that the file does not name. It holds 8 reactions and 9 genes.
The model file names no subsystems; reactions are grouped by the subsystem or pathway that their identifiers have in BiGG, VMH, KEGG or MetaCyc, so a group may be only a fragment of its pathway.
Identifiers like spd:SPD_1842 are KEGG genes, often of other species, which seem to stand in for this genome's matching genes.

1. L-ribulose-5-phosphate 4-epimerase (rxn04082_c), EC 5.1.3.4
   L-ribulose-5-phosphate <=> D-Xylulose5-phosphate  (cytosol)
   Genes: spd:SPD_1842

2. Atp:L-Xylulose 1-Phosphotransferase (rxn01390_c), EC 2.7.1.5
   L-Lyxulose + ATP <=> L-Xylulose 1-phosphate + ADP + H+  (cytosol)
   Genes: snb:SP670_2312 or sjj:SPJ_2193

3. D-Ribitol-5-phosphate:NADP+ 2-oxidoreductase (rxn01113_c), EC 1.1.1.137, 1.1.1.405
   Ribitol 5-phosphate + NADP <=> D-Ribulose5-phosphate + NADPH + H+  (cytosol)
   Genes: snv:SPNINV200_11590

4. 2-Dehydro-3-deoxy-D-gluconate:NAD+ 5-oxidoreductase (rxn01124_c), EC 1.1.1.125, 1.1.1.127
   2-keto-3-deoxygluconate + NAD <=> 2,5-Diketo-3-deoxy-D-gluconate + NADH + H+  (cytosol)
   Genes: cate:C2869_03890

5. 3-dehydro-L-gulonate-6-phosphate carboxy-lyase (rxn04928_c), EC 4.1.1.85
   3-keto-L-gulonate-6-phosphate + H+ => L-Xylulose 5-phosphate + CO2  (cytosol)
   Genes: spd:SPD_1844

6. Ribulose Phosphate 3 Epimerase (rxn33862_c), EC 5.-.-.-, 5.1.3.1, 5.1.3.22
   L-ribulose-5-phosphate <=> L-Xylulose 5-phosphate  (cytosol)
   Genes: snm:SP70585_2120

7. CTP:D-ribitol-5-phosphate cytidylyltransferase (rxn02089_c), EC 2.7.7.40
   CTP + Ribitol 5-phosphate <=> CDP-ribitol + PPi  (cytosol)
   Genes: snb:SP670_1004

8. GALU (rxn38117_c), EC 2.7.7.9
   UTP + Glucose-1-phosphate <=> PPi + UDP-glucose  (cytosol)
   Genes: spd:SPD_1919

Genes: spd:SPD_1842, snb:SP670_2312, sjj:SPJ_2193, snv:SPNINV200_11590, cate:C2869_03890, spd:SPD_1844, snb:SP670_1004, snm:SP70585_2120, spd:SPD_1919